One subsystem of GCF_002902945.1 (allons42/eBiota), a genome-scale metabolic model of an organism or community that the file does not name: 3 reactions and 2 genes.
The model file names no subsystems; reactions are grouped by the subsystem or pathway that their identifiers have in BiGG, VMH, KEGG or MetaCyc, so a group may be only a fragment of its pathway.

1. D-glucarate transport via proton symport, reversible
   D-Glucarate [extracellular space] + H+ [extracellular space] ⇌ D-Glucarate [cytosol] + H+ [cytosol]
   Genes: WP_060610313.1

2. 3-hydroxycinnamic acid transport via proton symport, reversible
   3-hydroxycinnamic acid [extracellular space] + H+ [extracellular space] ⇌ 3-hydroxycinnamic acid [cytosol] + H+ [cytosol]
   Genes: WP_060609788.1

3. 3-(3-hydroxyphenyl)propionate transport via proton symport, reversible
   3-(3-hydroxy-phenyl)propionate [extracellular space] + H+ [extracellular space] ⇌ 3-(3-hydroxy-phenyl)propionate [cytosol] + H+ [cytosol]
   Genes: WP_060609788.1

Genes: WP_060610313.1, WP_060609788.1

Subsystem: Putative Transporters